Pathway: Xylene degradation - Streptococcus suis ST1 (serotype 1)
KEGG pathway srp00622
Organism: Streptococcus suis ST1 (serotype 1) (Prokaryotes > Bacteria > Bacilli > Streptococcus)
Derived from the reference map by orthology, which does not show that the pathway is active here.
Class: Metabolism > Xenobiotics biodegradation and metabolism

## Reactions
* 4-Methylcatechol => 2-Hydroxy-5-methyl-cis,cis-muconic semialdehyde. 4-Methylcatechol + Oxygen <=> 2-Hydroxy-5-methyl-cis,cis-muconic semialdehyde (R05295, EC 1.13.11.2). Catalysed by catechol 2,3-dioxygenase: SSUST1_1552.
* 2-Hydroxy-5-methyl-cis,cis-muconate <=> 2-Oxo-5-methyl-cis-muconate (R05389, EC 5.3.2.6). Catalysed by 4-oxalocrotonate tautomerase: SSUST1_0995.
* 2,3-Dihydroxytoluene => 2-Hydroxy-6-keto-2,4-heptadienoate. 2,3-Dihydroxytoluene + Oxygen <=> 2-Hydroxy-6-keto-2,4-heptadienoate (R04089, EC 1.13.11.2). Catalysed by catechol 2,3-dioxygenase: SSUST1_1552.
